Inorganic Ion Transport and Metabolism in Corynebacterium kutscheri
Subsystem of KBase model GCF_000980835.1, a genome-scale metabolic model of Corynebacterium kutscheri. It holds 7 reactions and 8 genes.
The model file names no subsystems; reactions are grouped by the subsystem or pathway that their identifiers have in BiGG, VMH, KEGG or MetaCyc, so a group may be only a fragment of its pathway.

1. nitrite transport in via proton symport, reversible (rxn05625_c0)
   H+ [extracellular space] + Nitrite [extracellular space] <=> H+ [cytosol] + Nitrite [cytosol]
   Genes: UL82_RS10305 and UL82_RS10310

2. Cadmium-translocating P-type ATPase (rxn05516_c0), EC 3.6.3.3, 3.6.3.46, 3.A.3.-.-
   H2O [cytosol] + ATP [cytosol] + Cd2+ [cytosol] => ADP [cytosol] + Phosphate [cytosol] + H+ [cytosol] + Cd2+ [extracellular space]
   Genes: UL82_RS09240 and UL82_RS01825

3. iron (II) transport via ABC system (rxn05555_c0)
   H2O [cytosol] + ATP [cytosol] + Fe2+ [extracellular space] => ADP [cytosol] + Phosphate [cytosol] + H+ [cytosol] + Fe2+ [cytosol]
   Genes: UL82_RS09610

4. zinc transport via ABC system (rxn05150_c0), EC 3.A.1.15.-, 7.2.2.s
   H2O [cytosol] + ATP [cytosol] + Zn2+ [extracellular space] => ADP [cytosol] + Phosphate [cytosol] + Zn2+ [cytosol] + H+ [cytosol]
   Genes: UL82_RS09375 and UL82_RS09365 and UL82_RS09770

5. ATP phosphohydrolase (ferric-ion-transporting) (rxn05195_c0), EC 3.6.3.30, 7.2.2.e
   H2O [cytosol] + ATP [cytosol] + fe3 [extracellular space] => ADP [cytosol] + Phosphate [cytosol] + H+ [cytosol] + fe3 [cytosol]

6. Mercury (Hg+2) ABC transporter (rxn10343_c0)
   H2O [cytosol] + ATP [cytosol] + Hg2+ [cytosol] => ADP [cytosol] + Phosphate [cytosol] + H+ [cytosol] + Hg2+ [extracellular space]
   Genes: UL82_RS09240 and UL82_RS01825

7. Hydrogen sulfide oxidation (rxn08688_c0)
   Sulfate + H+ => 2 O2 + H2S  (cytosol)